Lysine biosynthesis in Shuttleworthia satelles DSM 14600
Subsystem of EMBL GEMs Shuttleworthia satelles DSM 14600, a genome-scale metabolic model of Shuttleworthia satelles DSM 14600. It holds 3 reactions and 1 gene.
The model file names no subsystems; reactions are grouped by the subsystem or pathway that their identifiers have in BiGG, VMH, KEGG or MetaCyc, so a group may be only a fragment of its pathway.

1. L-2,3,4,5-tetrahydrodipicolinate N2-acetyltransferase (THPAT), EC 2.3.1.89
   Acetyl-CoA + H2O + 2,3,4,5-Tetrahydrodipicolinate -> CoA + N-Acetyl-L-2-amino-6-oxopimelate  (cytosol)

2. E N-acetyl-L,L-diaminopimelate aminotransferase (ADAPAT), EC 2.6.1.-
   L-Glutamate + N-Acetyl-L-2-amino-6-oxopimelate <-> 2-Oxoglutarate + N6-Acetyl-LL-2,6-diaminoheptanedioate  (cytosol)
   Genes: WP_045000112.1

3. N-acetyl-L,L-diaminopimelate deacetylase (DAPDA), EC 3.5.1.47
   H2O + N6-Acetyl-LL-2,6-diaminoheptanedioate <-> LL-2,6-Diaminoheptanedioate + Acetate  (cytosol)